One subsystem of AGORA2 Streptococcus pneumoniae GA44452, a genome-scale metabolic model of Streptococcus pneumoniae GA44452, version 2.01: 8 reactions and 1 gene.

reaction | equation | compartment | EC | gene rule | PMID
a-galactosidase (melibiose) | H2O + Melibiose -> D-Galactose + D-glucose | cytosol | 3.2.1.22 | SPAR84_RS12335 | -
a-galactosidase (stachyose) | H2O + Stachyose <-> D-Galactose + Raffinose | cytosol | 3.2.1.22 | SPAR84_RS12335 | -
Raffinose galactohydrolase | H2O + Raffinose -> D-Galactose + Sucrose | cytosol | 3.2.1.22 | SPAR84_RS12335 | -
sucrose hydrolyzing enzyme | H2O + Sucrose -> D-Fructose + D-glucose | cytosol | 3.2.1.26 | - | -
Inulin degradation by beta-2->1-fructanase | 29 H2O + Chicory inulin -> 29 D-Fructose + D-glucose | cytosol | - | - | -
Beta-2-1 fructan degradation, extracellular | 2 H2O + Kestose (2 fru, 1 glc inulin-type fructo-oligosaccharide) -> 2 D-Fructose + D-glucose | extracellular space | 3.2.1.65 | - | -
Beta-2-1 fructan degradation, extracellular | 4 H2O + Kestopentaose (4 fru, 1 glc inulin-type fructo-oligosaccharide) -> 4 D-Fructose + D-glucose | extracellular space | 3.2.1.65 | - | -
Beta-2-1 fructan degradation, extracellular | 3 H2O + Kestotetraose (3 fru, 1 glc inulin-type fructo-oligosaccharide) -> 3 D-Fructose + D-glucose | extracellular space | 3.2.1.65 | - | -

Subsystem: Plant polysaccharide degradation